One subsystem of AGORA2 Escherichia coli KTE16, a genome-scale metabolic model of Escherichia coli KTE16, version 2.01: 4 reactions and 4 genes.

reaction | equation | compartment | EC | gene rule | PMID
NADH:hydroxylamine oxidoreductase | H2O + NAD+ + Ammonium ⇌ 2 H+ + Hydroxylamine + NADH | cytosol | - | WCY_RS16375 or WP_000458845.1 | -
nitric oxide dioxygenase | NADH + 2 Nitric oxide + 2 O2 → H+ + NAD+ + 2 Nitrate | cytosol | 1.14.12.17 | 1169335.3.3387_88.peg | -
nitric oxide dioxygenase | NADPH + 2 Nitric oxide + 2 O2 → H+ + NADP+ + 2 Nitrate | cytosol | 1.14.12.17 | 1169335.3.3387_88.peg | -
Ureidoglycolate hydrolase | H2O + 2 H+ + (-)-Ureidoglycolate → CO2 + glyoxylate + 2 Ammonium | cytosol | 3.5.3.19 | WCY_RS18185 | -

Subsystem: Nitrogen metabolism